Membrane-associated phosphatidylinositol transfer protein 3 (gene PITPNM3, UniProt Q9BZ71, HMDBP07338, locus 17p13); also called NIR-1, PITPnm 3, Phosphatidylinositol transfer protein, membrane-associated 3, Pyk2 N-terminal domain-interacting receptor 1 (part 6 of 10)

Organism: Homo sapiens

Associated metabolites
PC(20:4(5Z,8Z,11Z,14Z)-OH(17)/20:4(8Z,11Z,14Z,17Z)); PC(20:4(5Z,8Z,11Z,14Z)-OH(17)/20:5(5Z,8Z,11Z,14Z,17Z)); PC(20:4(5Z,8Z,11Z,14Z)-OH(17)/22:0); PC(20:4(5Z,8Z,11Z,14Z)-OH(17)/22:1(13Z)); PC(20:4(5Z,8Z,11Z,14Z)-OH(17)/22:2(13Z,16Z)); PC(20:4(5Z,8Z,11Z,14Z)-OH(17)/22:3(10Z,13Z,16Z)); PC(20:4(5Z,8Z,11Z,14Z)-OH(17)/22:4(7Z,10Z,13Z,16Z)); PC(20:4(5Z,8Z,11Z,14Z)-OH(17)/22:5(4Z,7Z,10Z,13Z,16Z)); PC(20:4(5Z,8Z,11Z,14Z)-OH(17)/22:5(7Z,10Z,13Z,16Z,19Z)); PC(20:4(5Z,8Z,11Z,14Z)-OH(17)/22:6(4Z,7Z,10Z,13Z,16Z,19Z)); PC(20:4(5Z,8Z,11Z,14Z)-OH(17)/24:0); PC(20:4(5Z,8Z,11Z,14Z)-OH(17)/24:1(15Z)); PC(20:4(5Z,8Z,11Z,14Z)-OH(17)/2:0); PC(20:4(5Z,8Z,11Z,14Z)-OH(17)/DiMe(11,3)); PC(20:4(5Z,8Z,11Z,14Z)-OH(17)/DiMe(11,5)); PC(20:4(5Z,8Z,11Z,14Z)-OH(17)/DiMe(13,5)); PC(20:4(5Z,8Z,11Z,14Z)-OH(17)/DiMe(9,3)); PC(20:4(5Z,8Z,11Z,14Z)-OH(17)/DiMe(9,5)); PC(20:4(5Z,8Z,11Z,14Z)-OH(17)/P-16:0); PC(20:4(5Z,8Z,11Z,14Z)-OH(17)/P-18:0); PC(20:4(5Z,8Z,11Z,14Z)-OH(17)/P-18:1(11Z)); PC(20:4(5Z,8Z,11Z,14Z)-OH(17)/P-18:1(9Z)); PC(20:4(5Z,8Z,11Z,14Z)-OH(18R)/14:0); PC(20:4(5Z,8Z,11Z,14Z)-OH(18R)/14:1(9Z)); PC(20:4(5Z,8Z,11Z,14Z)-OH(18R)/15:0); PC(20:4(5Z,8Z,11Z,14Z)-OH(18R)/16:0); PC(20:4(5Z,8Z,11Z,14Z)-OH(18R)/16:1(9Z)); PC(20:4(5Z,8Z,11Z,14Z)-OH(18R)/17:0); PC(20:4(5Z,8Z,11Z,14Z)-OH(18R)/18:0); PC(20:4(5Z,8Z,11Z,14Z)-OH(18R)/18:1(11Z)); PC(20:4(5Z,8Z,11Z,14Z)-OH(18R)/18:1(9Z)); PC(20:4(5Z,8Z,11Z,14Z)-OH(18R)/18:2(9Z,12Z)); PC(20:4(5Z,8Z,11Z,14Z)-OH(18R)/18:3(6Z,9Z,12Z)); PC(20:4(5Z,8Z,11Z,14Z)-OH(18R)/18:3(9Z,12Z,15Z)); PC(20:4(5Z,8Z,11Z,14Z)-OH(18R)/18:4(6Z,9Z,12Z,15Z)); PC(20:4(5Z,8Z,11Z,14Z)-OH(18R)/20:0); PC(20:4(5Z,8Z,11Z,14Z)-OH(18R)/20:1(11Z)); PC(20:4(5Z,8Z,11Z,14Z)-OH(18R)/20:2(11Z,14Z)); PC(20:4(5Z,8Z,11Z,14Z)-OH(18R)/20:3(5Z,8Z,11Z)); PC(20:4(5Z,8Z,11Z,14Z)-OH(18R)/20:3(8Z,11Z,14Z)); PC(20:4(5Z,8Z,11Z,14Z)-OH(18R)/20:4(5Z,8Z,11Z,14Z)); PC(20:4(5Z,8Z,11Z,14Z)-OH(18R)/20:4(8Z,11Z,14Z,17Z)); PC(20:4(5Z,8Z,11Z,14Z)-OH(18R)/20:5(5Z,8Z,11Z,14Z,17Z)); PC(20:4(5Z,8Z,11Z,14Z)-OH(18R)/22:0); PC(20:4(5Z,8Z,11Z,14Z)-OH(18R)/22:1(13Z)); PC(20:4(5Z,8Z,11Z,14Z)-OH(18R)/22:2(13Z,16Z)); PC(20:4(5Z,8Z,11Z,14Z)-OH(18R)/22:3(10Z,13Z,16Z)); PC(20:4(5Z,8Z,11Z,14Z)-OH(18R)/22:4(7Z,10Z,13Z,16Z)); PC(20:4(5Z,8Z,11Z,14Z)-OH(18R)/22:5(4Z,7Z,10Z,13Z,16Z)); PC(20:4(5Z,8Z,11Z,14Z)-OH(18R)/22:5(7Z,10Z,13Z,16Z,19Z)); PC(20:4(5Z,8Z,11Z,14Z)-OH(18R)/22:6(4Z,7Z,10Z,13Z,16Z,19Z)); PC(20:4(5Z,8Z,11Z,14Z)-OH(18R)/24:0); PC(20:4(5Z,8Z,11Z,14Z)-OH(18R)/24:1(15Z)); PC(20:4(5Z,8Z,11Z,14Z)-OH(18R)/2:0); PC(20:4(5Z,8Z,11Z,14Z)-OH(18R)/DiMe(11,3)); PC(20:4(5Z,8Z,11Z,14Z)-OH(18R)/DiMe(11,5)); PC(20:4(5Z,8Z,11Z,14Z)-OH(18R)/DiMe(13,5)); PC(20:4(5Z,8Z,11Z,14Z)-OH(18R)/DiMe(9,3)); PC(20:4(5Z,8Z,11Z,14Z)-OH(18R)/DiMe(9,5)); PC(20:4(5Z,8Z,11Z,14Z)-OH(18R)/P-16:0); PC(20:4(5Z,8Z,11Z,14Z)-OH(18R)/P-18:0); PC(20:4(5Z,8Z,11Z,14Z)-OH(18R)/P-18:1(11Z)); PC(20:4(5Z,8Z,11Z,14Z)-OH(18R)/P-18:1(9Z)); PC(20:4(5Z,8Z,11Z,14Z)-OH(19S)/14:0); PC(20:4(5Z,8Z,11Z,14Z)-OH(19S)/14:1(9Z)); PC(20:4(5Z,8Z,11Z,14Z)-OH(19S)/15:0); PC(20:4(5Z,8Z,11Z,14Z)-OH(19S)/16:0); PC(20:4(5Z,8Z,11Z,14Z)-OH(19S)/16:1(9Z)); PC(20:4(5Z,8Z,11Z,14Z)-OH(19S)/17:0); PC(20:4(5Z,8Z,11Z,14Z)-OH(19S)/18:0); PC(20:4(5Z,8Z,11Z,14Z)-OH(19S)/18:1(11Z)); PC(20:4(5Z,8Z,11Z,14Z)-OH(19S)/18:1(9Z)); PC(20:4(5Z,8Z,11Z,14Z)-OH(19S)/18:2(9Z,12Z)); PC(20:4(5Z,8Z,11Z,14Z)-OH(19S)/18:3(6Z,9Z,12Z)); PC(20:4(5Z,8Z,11Z,14Z)-OH(19S)/18:3(9Z,12Z,15Z)); PC(20:4(5Z,8Z,11Z,14Z)-OH(19S)/18:4(6Z,9Z,12Z,15Z)); PC(20:4(5Z,8Z,11Z,14Z)-OH(19S)/20:0); PC(20:4(5Z,8Z,11Z,14Z)-OH(19S)/20:1(11Z)); PC(20:4(5Z,8Z,11Z,14Z)-OH(19S)/20:2(11Z,14Z)); PC(20:4(5Z,8Z,11Z,14Z)-OH(19S)/20:3(5Z,8Z,11Z)); PC(20:4(5Z,8Z,11Z,14Z)-OH(19S)/20:3(8Z,11Z,14Z)); PC(20:4(5Z,8Z,11Z,14Z)-OH(19S)/20:4(5Z,8Z,11Z,14Z)); PC(20:4(5Z,8Z,11Z,14Z)-OH(19S)/20:4(8Z,11Z,14Z,17Z)); PC(20:4(5Z,8Z,11Z,14Z)-OH(19S)/20:5(5Z,8Z,11Z,14Z,17Z)); PC(20:4(5Z,8Z,11Z,14Z)-OH(19S)/22:0); PC(20:4(5Z,8Z,11Z,14Z)-OH(19S)/22:1(13Z)); PC(20:4(5Z,8Z,11Z,14Z)-OH(19S)/22:2(13Z,16Z)); PC(20:4(5Z,8Z,11Z,14Z)-OH(19S)/22:3(10Z,13Z,16Z)); PC(20:4(5Z,8Z,11Z,14Z)-OH(19S)/22:4(7Z,10Z,13Z,16Z)); PC(20:4(5Z,8Z,11Z,14Z)-OH(19S)/22:5(4Z,7Z,10Z,13Z,16Z)); PC(20:4(5Z,8Z,11Z,14Z)-OH(19S)/22:5(7Z,10Z,13Z,16Z,19Z)); PC(20:4(5Z,8Z,11Z,14Z)-OH(19S)/22:6(4Z,7Z,10Z,13Z,16Z,19Z)); PC(20:4(5Z,8Z,11Z,14Z)-OH(19S)/24:0); PC(20:4(5Z,8Z,11Z,14Z)-OH(19S)/24:1(15Z)); PC(20:4(5Z,8Z,11Z,14Z)-OH(19S)/2:0); PC(20:4(5Z,8Z,11Z,14Z)-OH(19S)/DiMe(11,3)); PC(20:4(5Z,8Z,11Z,14Z)-OH(19S)/DiMe(11,5)); PC(20:4(5Z,8Z,11Z,14Z)-OH(19S)/DiMe(13,5)); PC(20:4(5Z,8Z,11Z,14Z)-OH(19S)/DiMe(9,3)); PC(20:4(5Z,8Z,11Z,14Z)-OH(19S)/DiMe(9,5)); PC(20:4(5Z,8Z,11Z,14Z)-OH(19S)/P-16:0); PC(20:4(5Z,8Z,11Z,14Z)-OH(19S)/P-18:0); PC(20:4(5Z,8Z,11Z,14Z)-OH(19S)/P-18:1(11Z)); PC(20:4(5Z,8Z,11Z,14Z)-OH(19S)/P-18:1(9Z)); PC(20:4(5Z,8Z,11Z,14Z)-OH(20)/14:0); PC(20:4(5Z,8Z,11Z,14Z)-OH(20)/14:1(9Z)); PC(20:4(5Z,8Z,11Z,14Z)-OH(20)/15:0); PC(20:4(5Z,8Z,11Z,14Z)-OH(20)/16:0); PC(20:4(5Z,8Z,11Z,14Z)-OH(20)/16:1(9Z)); PC(20:4(5Z,8Z,11Z,14Z)-OH(20)/17:0); PC(20:4(5Z,8Z,11Z,14Z)-OH(20)/18:0); PC(20:4(5Z,8Z,11Z,14Z)-OH(20)/18:1(11Z)); PC(20:4(5Z,8Z,11Z,14Z)-OH(20)/18:1(9Z)); PC(20:4(5Z,8Z,11Z,14Z)-OH(20)/18:2(9Z,12Z)); PC(20:4(5Z,8Z,11Z,14Z)-OH(20)/18:3(6Z,9Z,12Z)); PC(20:4(5Z,8Z,11Z,14Z)-OH(20)/18:3(9Z,12Z,15Z)); PC(20:4(5Z,8Z,11Z,14Z)-OH(20)/18:4(6Z,9Z,12Z,15Z)); PC(20:4(5Z,8Z,11Z,14Z)-OH(20)/20:0); PC(20:4(5Z,8Z,11Z,14Z)-OH(20)/20:1(11Z)); PC(20:4(5Z,8Z,11Z,14Z)-OH(20)/20:2(11Z,14Z)); PC(20:4(5Z,8Z,11Z,14Z)-OH(20)/20:3(5Z,8Z,11Z)); PC(20:4(5Z,8Z,11Z,14Z)-OH(20)/20:3(8Z,11Z,14Z)); PC(20:4(5Z,8Z,11Z,14Z)-OH(20)/20:4(5Z,8Z,11Z,14Z)); PC(20:4(5Z,8Z,11Z,14Z)-OH(20)/20:4(8Z,11Z,14Z,17Z)); PC(20:4(5Z,8Z,11Z,14Z)-OH(20)/20:5(5Z,8Z,11Z,14Z,17Z)); PC(20:4(5Z,8Z,11Z,14Z)-OH(20)/22:0); PC(20:4(5Z,8Z,11Z,14Z)-OH(20)/22:1(13Z)); PC(20:4(5Z,8Z,11Z,14Z)-OH(20)/22:2(13Z,16Z)); PC(20:4(5Z,8Z,11Z,14Z)-OH(20)/22:3(10Z,13Z,16Z)); PC(20:4(5Z,8Z,11Z,14Z)-OH(20)/22:4(7Z,10Z,13Z,16Z)); PC(20:4(5Z,8Z,11Z,14Z)-OH(20)/22:5(4Z,7Z,10Z,13Z,16Z)); PC(20:4(5Z,8Z,11Z,14Z)-OH(20)/22:5(7Z,10Z,13Z,16Z,19Z)); PC(20:4(5Z,8Z,11Z,14Z)-OH(20)/22:6(4Z,7Z,10Z,13Z,16Z,19Z)); PC(20:4(5Z,8Z,11Z,14Z)-OH(20)/24:0); PC(20:4(5Z,8Z,11Z,14Z)-OH(20)/24:1(15Z)); PC(20:4(5Z,8Z,11Z,14Z)-OH(20)/2:0); PC(20:4(5Z,8Z,11Z,14Z)-OH(20)/DiMe(11,3)); PC(20:4(5Z,8Z,11Z,14Z)-OH(20)/DiMe(11,5)); PC(20:4(5Z,8Z,11Z,14Z)-OH(20)/DiMe(13,5)); PC(20:4(5Z,8Z,11Z,14Z)-OH(20)/DiMe(9,3)); PC(20:4(5Z,8Z,11Z,14Z)-OH(20)/DiMe(9,5)); PC(20:4(5Z,8Z,11Z,14Z)-OH(20)/P-16:0); PC(20:4(5Z,8Z,11Z,14Z)-OH(20)/P-18:0); PC(20:4(5Z,8Z,11Z,14Z)-OH(20)/P-18:1(11Z)); PC(20:4(5Z,8Z,11Z,14Z)-OH(20)/P-18:1(9Z)); PC(20:4(5Z,8Z,11Z,14Z)/18:1(12Z)-2OH(9,10)); PC(20:4(5Z,8Z,11Z,14Z)/18:1(12Z)-O(9S,10R)); PC(20:4(5Z,8Z,11Z,14Z)/18:1(9Z)-O(12,13)); PC(20:4(5Z,8Z,11Z,14Z)/18:2(10E,12Z)+=O(9)); PC(20:4(5Z,8Z,11Z,14Z)/18:2(9Z,11E)+=O(13)); PC(20:4(5Z,8Z,11Z,14Z)/18:3(10,12,15)-OH(9)); PC(20:4(5Z,8Z,11Z,14Z)/18:3(9,11,15)-OH(13)); PC(20:4(5Z,8Z,11Z,14Z)/20:3(5Z,11Z,14Z)-O(8,9)); PC(20:4(5Z,8Z,11Z,14Z)/20:3(5Z,8Z,11Z)-O(14R,15S)); PC(20:4(5Z,8Z,11Z,14Z)/20:3(5Z,8Z,14Z)-O(11S,12R)); PC(20:4(5Z,8Z,11Z,14Z)/20:3(6,8,11)-OH(5)); PC(20:4(5Z,8Z,11Z,14Z)/20:3(8Z,11Z,14Z)-2OH(5,6)); PC(20:4(5Z,8Z,11Z,14Z)/20:3(8Z,11Z,14Z)-O(5,6)); PC(20:4(5Z,8Z,11Z,14Z)/20:4(5E,8Z,12Z,14Z)-OH(11R)); PC(20:4(5Z,8Z,11Z,14Z)/20:4(5Z,7E,11Z,14Z)-OH(9)); PC(20:4(5Z,8Z,11Z,14Z)/20:4(5Z,8Z,10E,14Z)-OH(12S)); PC(20:4(5Z,8Z,11Z,14Z)/20:4(5Z,8Z,11Z,13E)+=O(15)); PC(20:4(5Z,8Z,11Z,14Z)/20:4(5Z,8Z,11Z,13E)-OH(15S)); PC(20:4(5Z,8Z,11Z,14Z)/20:4(5Z,8Z,11Z,14Z)-OH(16R)); PC(20:4(5Z,8Z,11Z,14Z)/20:4(5Z,8Z,11Z,14Z)-OH(17)); PC(20:4(5Z,8Z,11Z,14Z)/20:4(5Z,8Z,11Z,14Z)-OH(18R)); PC(20:4(5Z,8Z,11Z,14Z)/20:4(5Z,8Z,11Z,14Z)-OH(19S)); PC(20:4(5Z,8Z,11Z,14Z)/20:4(5Z,8Z,11Z,14Z)-OH(20)); PC(20:4(5Z,8Z,11Z,14Z)/20:4(6E,8Z,11Z,13E)-2OH(5S,15S)); PC(20:4(5Z,8Z,11Z,14Z)/20:4(6E,8Z,11Z,14Z)+=O(5)); PC(20:4(5Z,8Z,11Z,14Z)/20:4(6E,8Z,11Z,14Z)-OH(5S)); PC(20:4(5Z,8Z,11Z,14Z)/20:4(6Z,8E,10E,14Z)-2OH(5S,12R)); PC(20:4(5Z,8Z,11Z,14Z)/20:4(7E,9E,11Z,13E)-3OH(5S,6R,15S)); PC(20:4(5Z,8Z,11Z,14Z)/20:4(8Z,11Z,14Z,17Z)-2OH(5S,6R)); PC(20:4(5Z,8Z,11Z,14Z)/20:5(5Z,8Z,10E,14Z,17Z)-OH(12)); PC(20:4(5Z,8Z,11Z,14Z)/20:5(5Z,8Z,11Z,14Z,16E)-OH(18)); PC(20:4(5Z,8Z,11Z,14Z)/20:5(5Z,8Z,11Z,14Z,16E)-OH(18R)); PC(20:4(5Z,8Z,11Z,14Z)/20:5(6E,8Z,11Z,14Z,17Z)-OH(5)); PC(20:4(5Z,8Z,11Z,14Z)/20:5(7Z,9Z,11E,13E,17Z)-3OH(5,6,15)); PC(20:4(5Z,8Z,11Z,14Z)/22:5(4Z,7Z,10Z,13Z,19Z)-O(16,17)); PC(20:4(5Z,8Z,11Z,14Z)/22:6(4Z,7Z,10Z,12E,16Z,19Z)-OH(14)); PC(20:4(5Z,8Z,11Z,14Z)/22:6(4Z,7Z,10Z,13E,15E,19Z)-OH(17)); PC(20:4(5Z,8Z,11Z,14Z)/22:6(4Z,7Z,11E,13Z,15E,19Z)-2OH(10S,17)); PC(20:4(5Z,8Z,11Z,14Z)/22:6(4Z,8Z,10Z,13Z,16Z,19Z)-OH(7)); PC(20:4(5Z,8Z,11Z,14Z)/22:6(5Z,7Z,10Z,13Z,16Z,19Z)-OH(4)); PC(20:4(5Z,8Z,11Z,14Z)/22:6(5Z,8E,10Z,13Z,15E,19Z)-2OH(7S, 17S)); PC(20:4(5Z,8Z,11Z,14Z)/5-iso PGF2VI); PC(20:4(5Z,8Z,11Z,14Z)/6 keto-PGF1alpha); PC(20:4(5Z,8Z,11Z,14Z)/LTE4); PC(20:4(5Z,8Z,11Z,14Z)/PGD1); PC(20:4(5Z,8Z,11Z,14Z)/PGD2); PC(20:4(5Z,8Z,11Z,14Z)/PGE1); PC(20:4(5Z,8Z,11Z,14Z)/PGE2); PC(20:4(5Z,8Z,11Z,14Z)/PGF1alpha); PC(20:4(5Z,8Z,11Z,14Z)/PGF2alpha); PC(20:4(5Z,8Z,11Z,14Z)/PGJ2); PC(20:4(5Z,8Z,11Z,14Z)/TXB2); PC(20:4(6E,8Z,11Z,13E)-2OH(5S,15S)/14:0); PC(20:4(6E,8Z,11Z,13E)-2OH(5S,15S)/14:1(9Z)); PC(20:4(6E,8Z,11Z,13E)-2OH(5S,15S)/15:0); PC(20:4(6E,8Z,11Z,13E)-2OH(5S,15S)/16:0); PC(20:4(6E,8Z,11Z,13E)-2OH(5S,15S)/16:1(9Z)); PC(20:4(6E,8Z,11Z,13E)-2OH(5S,15S)/17:0); PC(20:4(6E,8Z,11Z,13E)-2OH(5S,15S)/18:0); PC(20:4(6E,8Z,11Z,13E)-2OH(5S,15S)/18:1(11Z)); PC(20:4(6E,8Z,11Z,13E)-2OH(5S,15S)/18:1(9Z)); PC(20:4(6E,8Z,11Z,13E)-2OH(5S,15S)/18:2(9Z,12Z)); PC(20:4(6E,8Z,11Z,13E)-2OH(5S,15S)/18:3(6Z,9Z,12Z)); PC(20:4(6E,8Z,11Z,13E)-2OH(5S,15S)/18:3(9Z,12Z,15Z)); PC(20:4(6E,8Z,11Z,13E)-2OH(5S,15S)/18:4(6Z,9Z,12Z,15Z)); PC(20:4(6E,8Z,11Z,13E)-2OH(5S,15S)/20:0); PC(20:4(6E,8Z,11Z,13E)-2OH(5S,15S)/20:1(11Z)); PC(20:4(6E,8Z,11Z,13E)-2OH(5S,15S)/20:2(11Z,14Z)); PC(20:4(6E,8Z,11Z,13E)-2OH(5S,15S)/20:3(5Z,8Z,11Z)); PC(20:4(6E,8Z,11Z,13E)-2OH(5S,15S)/20:3(8Z,11Z,14Z)); PC(20:4(6E,8Z,11Z,13E)-2OH(5S,15S)/20:4(5Z,8Z,11Z,14Z)); PC(20:4(6E,8Z,11Z,13E)-2OH(5S,15S)/20:4(8Z,11Z,14Z,17Z)); PC(20:4(6E,8Z,11Z,13E)-2OH(5S,15S)/20:5(5Z,8Z,11Z,14Z,17Z)); PC(20:4(6E,8Z,11Z,13E)-2OH(5S,15S)/22:0); PC(20:4(6E,8Z,11Z,13E)-2OH(5S,15S)/22:1(13Z)); PC(20:4(6E,8Z,11Z,13E)-2OH(5S,15S)/22:2(13Z,16Z)); PC(20:4(6E,8Z,11Z,13E)-2OH(5S,15S)/22:3(10Z,13Z,16Z)); PC(20:4(6E,8Z,11Z,13E)-2OH(5S,15S)/22:4(7Z,10Z,13Z,16Z)); PC(20:4(6E,8Z,11Z,13E)-2OH(5S,15S)/22:5(4Z,7Z,10Z,13Z,16Z)); PC(20:4(6E,8Z,11Z,13E)-2OH(5S,15S)/22:5(7Z,10Z,13Z,16Z,19Z)); PC(20:4(6E,8Z,11Z,13E)-2OH(5S,15S)/22:6(4Z,7Z,10Z,13Z,16Z,19Z)); PC(20:4(6E,8Z,11Z,13E)-2OH(5S,15S)/24:0); PC(20:4(6E,8Z,11Z,13E)-2OH(5S,15S)/24:1(15Z)); PC(20:4(6E,8Z,11Z,13E)-2OH(5S,15S)/2:0); PC(20:4(6E,8Z,11Z,13E)-2OH(5S,15S)/DiMe(11,3)); PC(20:4(6E,8Z,11Z,13E)-2OH(5S,15S)/DiMe(11,5)); PC(20:4(6E,8Z,11Z,13E)-2OH(5S,15S)/DiMe(13,5)); PC(20:4(6E,8Z,11Z,13E)-2OH(5S,15S)/DiMe(9,3)); PC(20:4(6E,8Z,11Z,13E)-2OH(5S,15S)/DiMe(9,5)); PC(20:4(6E,8Z,11Z,13E)-2OH(5S,15S)/P-16:0); PC(20:4(6E,8Z,11Z,13E)-2OH(5S,15S)/P-18:0); PC(20:4(6E,8Z,11Z,13E)-2OH(5S,15S)/P-18:1(11Z)); PC(20:4(6E,8Z,11Z,13E)-2OH(5S,15S)/P-18:1(9Z)); PC(20:4(6E,8Z,11Z,14Z)+=O(5)/14:0); PC(20:4(6E,8Z,11Z,14Z)+=O(5)/14:1(9Z)); PC(20:4(6E,8Z,11Z,14Z)+=O(5)/15:0); PC(20:4(6E,8Z,11Z,14Z)+=O(5)/16:0); PC(20:4(6E,8Z,11Z,14Z)+=O(5)/16:1(9Z)); PC(20:4(6E,8Z,11Z,14Z)+=O(5)/17:0); PC(20:4(6E,8Z,11Z,14Z)+=O(5)/18:0); PC(20:4(6E,8Z,11Z,14Z)+=O(5)/18:1(11Z)); PC(20:4(6E,8Z,11Z,14Z)+=O(5)/18:1(9Z)); PC(20:4(6E,8Z,11Z,14Z)+=O(5)/18:2(9Z,12Z)); PC(20:4(6E,8Z,11Z,14Z)+=O(5)/18:3(6Z,9Z,12Z)); PC(20:4(6E,8Z,11Z,14Z)+=O(5)/18:3(9Z,12Z,15Z)); PC(20:4(6E,8Z,11Z,14Z)+=O(5)/18:4(6Z,9Z,12Z,15Z)); PC(20:4(6E,8Z,11Z,14Z)+=O(5)/20:0); PC(20:4(6E,8Z,11Z,14Z)+=O(5)/20:1(11Z)); PC(20:4(6E,8Z,11Z,14Z)+=O(5)/20:2(11Z,14Z)); PC(20:4(6E,8Z,11Z,14Z)+=O(5)/20:3(5Z,8Z,11Z)); PC(20:4(6E,8Z,11Z,14Z)+=O(5)/20:3(8Z,11Z,14Z)); PC(20:4(6E,8Z,11Z,14Z)+=O(5)/20:4(5Z,8Z,11Z,14Z)); PC(20:4(6E,8Z,11Z,14Z)+=O(5)/20:4(8Z,11Z,14Z,17Z)); PC(20:4(6E,8Z,11Z,14Z)+=O(5)/20:5(5Z,8Z,11Z,14Z,17Z)); PC(20:4(6E,8Z,11Z,14Z)+=O(5)/22:0); PC(20:4(6E,8Z,11Z,14Z)+=O(5)/22:1(13Z)); PC(20:4(6E,8Z,11Z,14Z)+=O(5)/22:2(13Z,16Z)); PC(20:4(6E,8Z,11Z,14Z)+=O(5)/22:3(10Z,13Z,16Z)); PC(20:4(6E,8Z,11Z,14Z)+=O(5)/22:4(7Z,10Z,13Z,16Z)); PC(20:4(6E,8Z,11Z,14Z)+=O(5)/22:5(4Z,7Z,10Z,13Z,16Z)); PC(20:4(6E,8Z,11Z,14Z)+=O(5)/22:5(7Z,10Z,13Z,16Z,19Z)); PC(20:4(6E,8Z,11Z,14Z)+=O(5)/22:6(4Z,7Z,10Z,13Z,16Z,19Z)); PC(20:4(6E,8Z,11Z,14Z)+=O(5)/24:0); PC(20:4(6E,8Z,11Z,14Z)+=O(5)/24:1(15Z)); PC(20:4(6E,8Z,11Z,14Z)+=O(5)/2:0); PC(20:4(6E,8Z,11Z,14Z)+=O(5)/DiMe(11,3)); PC(20:4(6E,8Z,11Z,14Z)+=O(5)/DiMe(11,5)); PC(20:4(6E,8Z,11Z,14Z)+=O(5)/DiMe(13,5)); PC(20:4(6E,8Z,11Z,14Z)+=O(5)/DiMe(9,3)); PC(20:4(6E,8Z,11Z,14Z)+=O(5)/DiMe(9,5)); PC(20:4(6E,8Z,11Z,14Z)+=O(5)/P-16:0); PC(20:4(6E,8Z,11Z,14Z)+=O(5)/P-18:0); PC(20:4(6E,8Z,11Z,14Z)+=O(5)/P-18:1(11Z)); PC(20:4(6E,8Z,11Z,14Z)+=O(5)/P-18:1(9Z)); PC(20:4(6E,8Z,11Z,14Z)-OH(5S)/14:0); PC(20:4(6E,8Z,11Z,14Z)-OH(5S)/14:1(9Z)); PC(20:4(6E,8Z,11Z,14Z)-OH(5S)/15:0); PC(20:4(6E,8Z,11Z,14Z)-OH(5S)/16:0); PC(20:4(6E,8Z,11Z,14Z)-OH(5S)/16:1(9Z)); PC(20:4(6E,8Z,11Z,14Z)-OH(5S)/17:0); PC(20:4(6E,8Z,11Z,14Z)-OH(5S)/18:0); PC(20:4(6E,8Z,11Z,14Z)-OH(5S)/18:1(11Z)); PC(20:4(6E,8Z,11Z,14Z)-OH(5S)/18:1(9Z)); PC(20:4(6E,8Z,11Z,14Z)-OH(5S)/18:2(9Z,12Z)); PC(20:4(6E,8Z,11Z,14Z)-OH(5S)/18:3(6Z,9Z,12Z)); PC(20:4(6E,8Z,11Z,14Z)-OH(5S)/18:3(9Z,12Z,15Z)); PC(20:4(6E,8Z,11Z,14Z)-OH(5S)/18:4(6Z,9Z,12Z,15Z)); PC(20:4(6E,8Z,11Z,14Z)-OH(5S)/20:0); PC(20:4(6E,8Z,11Z,14Z)-OH(5S)/20:1(11Z)); PC(20:4(6E,8Z,11Z,14Z)-OH(5S)/20:2(11Z,14Z)); PC(20:4(6E,8Z,11Z,14Z)-OH(5S)/20:3(5Z,8Z,11Z)); PC(20:4(6E,8Z,11Z,14Z)-OH(5S)/20:3(8Z,11Z,14Z)); PC(20:4(6E,8Z,11Z,14Z)-OH(5S)/20:4(5Z,8Z,11Z,14Z)); PC(20:4(6E,8Z,11Z,14Z)-OH(5S)/20:4(8Z,11Z,14Z,17Z)); PC(20:4(6E,8Z,11Z,14Z)-OH(5S)/20:5(5Z,8Z,11Z,14Z,17Z)); PC(20:4(6E,8Z,11Z,14Z)-OH(5S)/22:0); PC(20:4(6E,8Z,11Z,14Z)-OH(5S)/22:1(13Z)); PC(20:4(6E,8Z,11Z,14Z)-OH(5S)/22:2(13Z,16Z)); PC(20:4(6E,8Z,11Z,14Z)-OH(5S)/22:3(10Z,13Z,16Z)); PC(20:4(6E,8Z,11Z,14Z)-OH(5S)/22:4(7Z,10Z,13Z,16Z)); PC(20:4(6E,8Z,11Z,14Z)-OH(5S)/22:5(4Z,7Z,10Z,13Z,16Z)); PC(20:4(6E,8Z,11Z,14Z)-OH(5S)/22:5(7Z,10Z,13Z,16Z,19Z)); PC(20:4(6E,8Z,11Z,14Z)-OH(5S)/22:6(4Z,7Z,10Z,13Z,16Z,19Z)); PC(20:4(6E,8Z,11Z,14Z)-OH(5S)/24:0); PC(20:4(6E,8Z,11Z,14Z)-OH(5S)/24:1(15Z)); PC(20:4(6E,8Z,11Z,14Z)-OH(5S)/2:0); PC(20:4(6E,8Z,11Z,14Z)-OH(5S)/DiMe(11,3)); PC(20:4(6E,8Z,11Z,14Z)-OH(5S)/DiMe(11,5)); PC(20:4(6E,8Z,11Z,14Z)-OH(5S)/DiMe(13,5)); PC(20:4(6E,8Z,11Z,14Z)-OH(5S)/DiMe(9,3)); PC(20:4(6E,8Z,11Z,14Z)-OH(5S)/DiMe(9,5)); PC(20:4(6E,8Z,11Z,14Z)-OH(5S)/P-16:0); PC(20:4(6E,8Z,11Z,14Z)-OH(5S)/P-18:0); PC(20:4(6E,8Z,11Z,14Z)-OH(5S)/P-18:1(11Z)); PC(20:4(6E,8Z,11Z,14Z)-OH(5S)/P-18:1(9Z)); PC(20:4(6Z,8E,10E,14Z)-2OH(5S,12R)/14:0); PC(20:4(6Z,8E,10E,14Z)-2OH(5S,12R)/14:1(9Z)); PC(20:4(6Z,8E,10E,14Z)-2OH(5S,12R)/15:0); PC(20:4(6Z,8E,10E,14Z)-2OH(5S,12R)/16:0); PC(20:4(6Z,8E,10E,14Z)-2OH(5S,12R)/16:1(9Z)); PC(20:4(6Z,8E,10E,14Z)-2OH(5S,12R)/17:0); PC(20:4(6Z,8E,10E,14Z)-2OH(5S,12R)/18:0); PC(20:4(6Z,8E,10E,14Z)-2OH(5S,12R)/18:1(11Z)); PC(20:4(6Z,8E,10E,14Z)-2OH(5S,12R)/18:1(9Z)); PC(20:4(6Z,8E,10E,14Z)-2OH(5S,12R)/18:2(9Z,12Z)); PC(20:4(6Z,8E,10E,14Z)-2OH(5S,12R)/18:3(6Z,9Z,12Z)); PC(20:4(6Z,8E,10E,14Z)-2OH(5S,12R)/18:3(9Z,12Z,15Z)); PC(20:4(6Z,8E,10E,14Z)-2OH(5S,12R)/18:4(6Z,9Z,12Z,15Z)); PC(20:4(6Z,8E,10E,14Z)-2OH(5S,12R)/20:0); PC(20:4(6Z,8E,10E,14Z)-2OH(5S,12R)/20:1(11Z)); PC(20:4(6Z,8E,10E,14Z)-2OH(5S,12R)/20:2(11Z,14Z)); PC(20:4(6Z,8E,10E,14Z)-2OH(5S,12R)/20:3(5Z,8Z,11Z)); PC(20:4(6Z,8E,10E,14Z)-2OH(5S,12R)/20:3(8Z,11Z,14Z)); PC(20:4(6Z,8E,10E,14Z)-2OH(5S,12R)/20:4(5Z,8Z,11Z,14Z)); PC(20:4(6Z,8E,10E,14Z)-2OH(5S,12R)/20:4(8Z,11Z,14Z,17Z)); PC(20:4(6Z,8E,10E,14Z)-2OH(5S,12R)/20:5(5Z,8Z,11Z,14Z,17Z)); PC(20:4(6Z,8E,10E,14Z)-2OH(5S,12R)/22:0); PC(20:4(6Z,8E,10E,14Z)-2OH(5S,12R)/22:1(13Z)); PC(20:4(6Z,8E,10E,14Z)-2OH(5S,12R)/22:2(13Z,16Z)); PC(20:4(6Z,8E,10E,14Z)-2OH(5S,12R)/22:3(10Z,13Z,16Z)); PC(20:4(6Z,8E,10E,14Z)-2OH(5S,12R)/22:4(7Z,10Z,13Z,16Z)); PC(20:4(6Z,8E,10E,14Z)-2OH(5S,12R)/22:5(4Z,7Z,10Z,13Z,16Z)); PC(20:4(6Z,8E,10E,14Z)-2OH(5S,12R)/22:5(7Z,10Z,13Z,16Z,19Z)); PC(20:4(6Z,8E,10E,14Z)-2OH(5S,12R)/22:6(4Z,7Z,10Z,13Z,16Z,19Z)); PC(20:4(6Z,8E,10E,14Z)-2OH(5S,12R)/24:0); PC(20:4(6Z,8E,10E,14Z)-2OH(5S,12R)/24:1(15Z)); PC(20:4(6Z,8E,10E,14Z)-2OH(5S,12R)/2:0); PC(20:4(6Z,8E,10E,14Z)-2OH(5S,12R)/DiMe(11,3)); PC(20:4(6Z,8E,10E,14Z)-2OH(5S,12R)/DiMe(11,5)); PC(20:4(6Z,8E,10E,14Z)-2OH(5S,12R)/DiMe(13,5)); PC(20:4(6Z,8E,10E,14Z)-2OH(5S,12R)/DiMe(9,3)); PC(20:4(6Z,8E,10E,14Z)-2OH(5S,12R)/DiMe(9,5)); PC(20:4(6Z,8E,10E,14Z)-2OH(5S,12R)/P-16:0); PC(20:4(6Z,8E,10E,14Z)-2OH(5S,12R)/P-18:0); PC(20:4(6Z,8E,10E,14Z)-2OH(5S,12R)/P-18:1(11Z)); PC(20:4(6Z,8E,10E,14Z)-2OH(5S,12R)/P-18:1(9Z)); PC(20:4(7E,9E,11Z,13E)-3OH(5S,6R,15S)/14:0); PC(20:4(7E,9E,11Z,13E)-3OH(5S,6R,15S)/14:1(9Z)); PC(20:4(7E,9E,11Z,13E)-3OH(5S,6R,15S)/15:0); PC(20:4(7E,9E,11Z,13E)-3OH(5S,6R,15S)/16:0); PC(20:4(7E,9E,11Z,13E)-3OH(5S,6R,15S)/16:1(9Z)); PC(20:4(7E,9E,11Z,13E)-3OH(5S,6R,15S)/17:0); PC(20:4(7E,9E,11Z,13E)-3OH(5S,6R,15S)/18:0); PC(20:4(7E,9E,11Z,13E)-3OH(5S,6R,15S)/18:1(11Z)); PC(20:4(7E,9E,11Z,13E)-3OH(5S,6R,15S)/18:1(9Z)); PC(20:4(7E,9E,11Z,13E)-3OH(5S,6R,15S)/18:2(9Z,12Z)); PC(20:4(7E,9E,11Z,13E)-3OH(5S,6R,15S)/18:3(6Z,9Z,12Z)); PC(20:4(7E,9E,11Z,13E)-3OH(5S,6R,15S)/18:3(9Z,12Z,15Z)); PC(20:4(7E,9E,11Z,13E)-3OH(5S,6R,15S)/18:4(6Z,9Z,12Z,15Z)); PC(20:4(7E,9E,11Z,13E)-3OH(5S,6R,15S)/20:0); PC(20:4(7E,9E,11Z,13E)-3OH(5S,6R,15S)/20:1(11Z)); PC(20:4(7E,9E,11Z,13E)-3OH(5S,6R,15S)/20:2(11Z,14Z)); PC(20:4(7E,9E,11Z,13E)-3OH(5S,6R,15S)/20:3(5Z,8Z,11Z)); PC(20:4(7E,9E,11Z,13E)-3OH(5S,6R,15S)/20:3(8Z,11Z,14Z)); PC(20:4(7E,9E,11Z,13E)-3OH(5S,6R,15S)/20:4(5Z,8Z,11Z,14Z)); PC(20:4(7E,9E,11Z,13E)-3OH(5S,6R,15S)/20:4(8Z,11Z,14Z,17Z)); PC(20:4(7E,9E,11Z,13E)-3OH(5S,6R,15S)/20:5(5Z,8Z,11Z,14Z,17Z)); PC(20:4(7E,9E,11Z,13E)-3OH(5S,6R,15S)/22:0); PC(20:4(7E,9E,11Z,13E)-3OH(5S,6R,15S)/22:1(13Z)); PC(20:4(7E,9E,11Z,13E)-3OH(5S,6R,15S)/22:2(13Z,16Z)); PC(20:4(7E,9E,11Z,13E)-3OH(5S,6R,15S)/22:3(10Z,13Z,16Z)); PC(20:4(7E,9E,11Z,13E)-3OH(5S,6R,15S)/22:4(7Z,10Z,13Z,16Z)); PC(20:4(7E,9E,11Z,13E)-3OH(5S,6R,15S)/22:5(4Z,7Z,10Z,13Z,16Z)); PC(20:4(7E,9E,11Z,13E)-3OH(5S,6R,15S)/22:5(7Z,10Z,13Z,16Z,19Z)); PC(20:4(7E,9E,11Z,13E)-3OH(5S,6R,15S)/22:6(4Z,7Z,10Z,13Z,16Z,19Z)); PC(20:4(7E,9E,11Z,13E)-3OH(5S,6R,15S)/24:0); PC(20:4(7E,9E,11Z,13E)-3OH(5S,6R,15S)/24:1(15Z)); PC(20:4(7E,9E,11Z,13E)-3OH(5S,6R,15S)/2:0); PC(20:4(7E,9E,11Z,13E)-3OH(5S,6R,15S)/DiMe(11,3)); PC(20:4(7E,9E,11Z,13E)-3OH(5S,6R,15S)/DiMe(11,5)); PC(20:4(7E,9E,11Z,13E)-3OH(5S,6R,15S)/DiMe(13,5)); PC(20:4(7E,9E,11Z,13E)-3OH(5S,6R,15S)/DiMe(9,3)); PC(20:4(7E,9E,11Z,13E)-3OH(5S,6R,15S)/DiMe(9,5)); PC(20:4(7E,9E,11Z,13E)-3OH(5S,6R,15S)/P-16:0); PC(20:4(7E,9E,11Z,13E)-3OH(5S,6R,15S)/P-18:0); PC(20:4(7E,9E,11Z,13E)-3OH(5S,6R,15S)/P-18:1(11Z)); PC(20:4(7E,9E,11Z,13E)-3OH(5S,6R,15S)/P-18:1(9Z)); PC(20:4(8Z,11Z,14Z,17Z)-2OH(5S,6R)/14:0); PC(20:4(8Z,11Z,14Z,17Z)-2OH(5S,6R)/14:1(9Z)); PC(20:4(8Z,11Z,14Z,17Z)-2OH(5S,6R)/15:0); PC(20:4(8Z,11Z,14Z,17Z)-2OH(5S,6R)/16:0); PC(20:4(8Z,11Z,14Z,17Z)-2OH(5S,6R)/16:1(9Z)); PC(20:4(8Z,11Z,14Z,17Z)-2OH(5S,6R)/17:0); PC(20:4(8Z,11Z,14Z,17Z)-2OH(5S,6R)/18:0); PC(20:4(8Z,11Z,14Z,17Z)-2OH(5S,6R)/18:1(11Z)); PC(20:4(8Z,11Z,14Z,17Z)-2OH(5S,6R)/18:1(9Z)); PC(20:4(8Z,11Z,14Z,17Z)-2OH(5S,6R)/18:2(9Z,12Z)); PC(20:4(8Z,11Z,14Z,17Z)-2OH(5S,6R)/18:3(6Z,9Z,12Z)); PC(20:4(8Z,11Z,14Z,17Z)-2OH(5S,6R)/18:3(9Z,12Z,15Z)); PC(20:4(8Z,11Z,14Z,17Z)-2OH(5S,6R)/18:4(6Z,9Z,12Z,15Z)); PC(20:4(8Z,11Z,14Z,17Z)-2OH(5S,6R)/20:0); PC(20:4(8Z,11Z,14Z,17Z)-2OH(5S,6R)/20:1(11Z)); PC(20:4(8Z,11Z,14Z,17Z)-2OH(5S,6R)/20:2(11Z,14Z)); PC(20:4(8Z,11Z,14Z,17Z)-2OH(5S,6R)/20:3(5Z,8Z,11Z)); PC(20:4(8Z,11Z,14Z,17Z)-2OH(5S,6R)/20:3(8Z,11Z,14Z)); PC(20:4(8Z,11Z,14Z,17Z)-2OH(5S,6R)/20:4(5Z,8Z,11Z,14Z)); PC(20:4(8Z,11Z,14Z,17Z)-2OH(5S,6R)/20:4(8Z,11Z,14Z,17Z)); PC(20:4(8Z,11Z,14Z,17Z)-2OH(5S,6R)/20:5(5Z,8Z,11Z,14Z,17Z)); PC(20:4(8Z,11Z,14Z,17Z)-2OH(5S,6R)/22:0); PC(20:4(8Z,11Z,14Z,17Z)-2OH(5S,6R)/22:1(13Z)); PC(20:4(8Z,11Z,14Z,17Z)-2OH(5S,6R)/22:2(13Z,16Z)); PC(20:4(8Z,11Z,14Z,17Z)-2OH(5S,6R)/22:3(10Z,13Z,16Z)); PC(20:4(8Z,11Z,14Z,17Z)-2OH(5S,6R)/22:4(7Z,10Z,13Z,16Z)); PC(20:4(8Z,11Z,14Z,17Z)-2OH(5S,6R)/22:5(4Z,7Z,10Z,13Z,16Z)); PC(20:4(8Z,11Z,14Z,17Z)-2OH(5S,6R)/22:5(7Z,10Z,13Z,16Z,19Z)); PC(20:4(8Z,11Z,14Z,17Z)-2OH(5S,6R)/22:6(4Z,7Z,10Z,13Z,16Z,19Z)); PC(20:4(8Z,11Z,14Z,17Z)-2OH(5S,6R)/24:0); PC(20:4(8Z,11Z,14Z,17Z)-2OH(5S,6R)/24:1(15Z)); PC(20:4(8Z,11Z,14Z,17Z)-2OH(5S,6R)/2:0); PC(20:4(8Z,11Z,14Z,17Z)-2OH(5S,6R)/DiMe(11,3)); PC(20:4(8Z,11Z,14Z,17Z)-2OH(5S,6R)/DiMe(11,5)); PC(20:4(8Z,11Z,14Z,17Z)-2OH(5S,6R)/DiMe(13,5)); PC(20:4(8Z,11Z,14Z,17Z)-2OH(5S,6R)/DiMe(9,3)); PC(20:4(8Z,11Z,14Z,17Z)-2OH(5S,6R)/DiMe(9,5)); PC(20:4(8Z,11Z,14Z,17Z)-2OH(5S,6R)/P-16:0); PC(20:4(8Z,11Z,14Z,17Z)-2OH(5S,6R)/P-18:0); PC(20:4(8Z,11Z,14Z,17Z)-2OH(5S,6R)/P-18:1(11Z)); PC(20:4(8Z,11Z,14Z,17Z)-2OH(5S,6R)/P-18:1(9Z)); PC(20:4(8Z,11Z,14Z,17Z)/18:1(12Z)-2OH(9,10)); PC(20:4(8Z,11Z,14Z,17Z)/18:1(12Z)-O(9S,10R)); PC(20:4(8Z,11Z,14Z,17Z)/18:1(9Z)-O(12,13)); PC(20:4(8Z,11Z,14Z,17Z)/18:2(10E,12Z)+=O(9)); PC(20:4(8Z,11Z,14Z,17Z)/18:2(9Z,11E)+=O(13)); PC(20:4(8Z,11Z,14Z,17Z)/18:3(10,12,15)-OH(9)); PC(20:4(8Z,11Z,14Z,17Z)/18:3(9,11,15)-OH(13)); PC(20:4(8Z,11Z,14Z,17Z)/20:3(5Z,11Z,14Z)-O(8,9)); PC(20:4(8Z,11Z,14Z,17Z)/20:3(5Z,8Z,11Z)-O(14R,15S)); PC(20:4(8Z,11Z,14Z,17Z)/20:3(5Z,8Z,14Z)-O(11S,12R)); PC(20:4(8Z,11Z,14Z,17Z)/20:3(6,8,11)-OH(5)); PC(20:4(8Z,11Z,14Z,17Z)/20:3(8Z,11Z,14Z)-2OH(5,6)); PC(20:4(8Z,11Z,14Z,17Z)/20:3(8Z,11Z,14Z)-O(5,6)); PC(20:4(8Z,11Z,14Z,17Z)/20:4(5E,8Z,12Z,14Z)-OH(11R)); PC(20:4(8Z,11Z,14Z,17Z)/20:4(5Z,7E,11Z,14Z)-OH(9)); PC(20:4(8Z,11Z,14Z,17Z)/20:4(5Z,8Z,10E,14Z)-OH(12S)); PC(20:4(8Z,11Z,14Z,17Z)/20:4(5Z,8Z,11Z,13E)+=O(15)); PC(20:4(8Z,11Z,14Z,17Z)/20:4(5Z,8Z,11Z,13E)-OH(15S)); PC(20:4(8Z,11Z,14Z,17Z)/20:4(5Z,8Z,11Z,14Z)-OH(16R)); PC(20:4(8Z,11Z,14Z,17Z)/20:4(5Z,8Z,11Z,14Z)-OH(17)); PC(20:4(8Z,11Z,14Z,17Z)/20:4(5Z,8Z,11Z,14Z)-OH(18R)); PC(20:4(8Z,11Z,14Z,17Z)/20:4(5Z,8Z,11Z,14Z)-OH(19S)); PC(20:4(8Z,11Z,14Z,17Z)/20:4(5Z,8Z,11Z,14Z)-OH(20)); PC(20:4(8Z,11Z,14Z,17Z)/20:4(6E,8Z,11Z,13E)-2OH(5S,15S)); PC(20:4(8Z,11Z,14Z,17Z)/20:4(6E,8Z,11Z,14Z)+=O(5)); PC(20:4(8Z,11Z,14Z,17Z)/20:4(6E,8Z,11Z,14Z)-OH(5S)); PC(20:4(8Z,11Z,14Z,17Z)/20:4(6Z,8E,10E,14Z)-2OH(5S,12R)); PC(20:4(8Z,11Z,14Z,17Z)/20:4(7E,9E,11Z,13E)-3OH(5S,6R,15S)); PC(20:4(8Z,11Z,14Z,17Z)/20:4(8Z,11Z,14Z,17Z)-2OH(5S,6R)); PC(20:4(8Z,11Z,14Z,17Z)/20:5(5Z,8Z,10E,14Z,17Z)-OH(12)); PC(20:4(8Z,11Z,14Z,17Z)/20:5(5Z,8Z,11Z,14Z,16E)-OH(18)); PC(20:4(8Z,11Z,14Z,17Z)/20:5(5Z,8Z,11Z,14Z,16E)-OH(18R)); PC(20:4(8Z,11Z,14Z,17Z)/20:5(6E,8Z,11Z,14Z,17Z)-OH(5)); PC(20:4(8Z,11Z,14Z,17Z)/20:5(7Z,9Z,11E,13E,17Z)-3OH(5,6,15)); PC(20:4(8Z,11Z,14Z,17Z)/22:5(4Z,7Z,10Z,13Z,19Z)-O(16,17)); PC(20:4(8Z,11Z,14Z,17Z)/22:6(4Z,7Z,10Z,12E,16Z,19Z)-OH(14)); PC(20:4(8Z,11Z,14Z,17Z)/22:6(4Z,7Z,10Z,13E,15E,19Z)-OH(17))